De Novo Triacylglycerol Biosynthesis TG(14:0/20:5(5Z,8Z,11Z,14Z,17Z)/22:5(4Z,7Z,10Z,13Z,16Z)) (SMP0064287, PW065297)

Organism: Mus musculus
Category: Metabolite Pathway / Metabolic
Propagated by homology from SMP0016862

Summary:
A triglyceride (TG, triacylglycerol, TAG, or triacylglyceride) is an ester derived from glycerol and three fatty acids. Triglycerides are the main constituents of body fat in humans and other animals, as well as vegetable fat. They are also present in the blood to enable the bidirectional transference of adipose fat and blood glucose from the liver, and are a major component of human skin oils (Wikipedia). De novo biosynthesis of triglycerides is also known as the phosphatidic acid pathway, and it is mainly associated with the liver and adipose tissue. All membrane-localized enzymes are coloured dark green in the image. First, dihydroxyacetone phosphate (or glycerone phosphate) from glycolysis is used by the cytosolic enzyme glycerol-3-phosphate dehydrogenase [NAD(+)] to synthesize sn-glycerol 3-phosphate. Second, the mitochondrial outer membrane enzyme glycerol-3-phosphate acyltransferase esterifies an acyl-group to the sn-1 position of sn-glycerol 3-phosphate to form 1-acyl-sn-glycerol 3-phosphate (lysophosphatidic acid or LPA). The next three steps are localized to the endoplasmic reticulum membrane. The enzyme 1-acyl-sn-glycerol-3-phosphate acyltransferase converts LPA into phosphatidic acid (1,2-diacyl-sn-glycerol 3-phosphate) by esterifying an acyl-group to the sn-2 position of the glycerol backbone. Next, magnesium-dependent phosphatidate phosphatase catalyzes the conversion of phosphatidic acid into diacylglycerol. Last, the enzyme diacylglycerol O-acyltransferase synthesizes triacylglycerol from diacylglycerol and a fatty acyl-CoA.

Reactions:
1. NADH + Dihydroxyacetone phosphate + Hydrogen Ion => NAD + Glycerol 3-phosphate; enzyme: Glycerol-3-phosphate dehydrogenase [NAD(+)], cytoplasmic (Gpd1)
2. Tetradecanoyl-CoA + Glycerol 3-phosphate => Coenzyme A + LPA(14:0/0:0); enzyme: Glycerol-3-phosphate acyltransferase 1, mitochondrial (Gpam)
3. Transport: LPA(14:0/0:0) [Mitochondrial Outer Membrane] => LPA(14:0/0:0) [Endoplasmic Reticulum Membrane]
4. Eicosapentaenoyl-CoA + LPA(14:0/0:0) => Coenzyme A + PA(14:0/20:5(5Z,8Z,11Z,14Z,17Z)); enzyme: 1-acyl-sn-glycerol-3-phosphate acyltransferase beta (Agpat2)
5. Water + PA(14:0/20:5(5Z,8Z,11Z,14Z,17Z)) => DG(14:0/20:5(5Z,8Z,11Z,14Z,17Z)/0:0) + Phosphate; enzyme: Phosphatidate phosphatase LPIN1 (Lpin1)
6. Osbondoyl-CoA + DG(14:0/20:5(5Z,8Z,11Z,14Z,17Z)/0:0) => Coenzyme A + TG(14:0/20:5(5Z,8Z,11Z,14Z,17Z)/22:5(4Z,7Z,10Z,13Z,16Z)); enzyme: Diacylglycerol O-acyltransferase 1 (Dgat1)

Linked pathways:
Glycolysis via Dihydroxyacetone phosphate

Proteins:
Diacylglycerol O-acyltransferase 1 (Dgat1, Q9Z2A7); Glycerol-3-phosphate acyltransferase 1, mitochondrial (Gpam, Q61586); Phosphatidate phosphatase LPIN1 (Lpin1, Q91ZP3); 1-acyl-sn-glycerol-3-phosphate acyltransferase beta (Agpat2, Q8K3K7); Glycerol-3-phosphate dehydrogenase [NAD(+)], cytoplasmic (Gpd1, P13707)

Metabolites:
Coenzyme A; DG(14:0/20:5(5Z,8Z,11Z,14Z,17Z)/0:0); Dihydroxyacetone phosphate; Eicosapentaenoyl-CoA; Glycerol 3-phosphate; Hydrogen Ion; LPA(14:0/0:0); NAD; NADH; Osbondoyl-CoA; PA(14:0/20:5(5Z,8Z,11Z,14Z,17Z)); Phosphate; TG(14:0/20:5(5Z,8Z,11Z,14Z,17Z)/22:5(4Z,7Z,10Z,13Z,16Z)); Tetradecanoyl-CoA; Water

References:
PMID 8944226, PMID 3027100, PMID 3755721, PMID 3015943, PMID 11792863, PMID 11138012, PMID 16141072